One subsystem of AGORA2 Lactobacillus iners LEAF 2062A h1, a genome-scale metabolic model of Lactobacillus iners LEAF 2062A h1, version 2.01: 7 reactions and 1 gene.
Reactions are grouped by the subsystem they have in other AGORA2 strains.

- Adenosyl cobyrinate diamide + 4 ATP + 4 L-glutamine + 4 H2O => adenosyl-cobyric acid + 4 ADP + 4 L-glutamate + 4 H+ + 4 phosphate in the cytoplasm. adenosylcobyric acid synthase (glutamine-hydrolysing) (EC 6.3.5.10), encoded by 879303.3.215.peg.
- ATP + Cobinamide + H+ <=> Adenosyl cobinamide + triphosphate(5-) in the cytoplasm. Cobinamide adenyltransferase (EC 2.5.1.17), no gene assigned.
- Adenosyl cobinamide + ATP => Adenosyl cobinamide phosphate + ADP + H+ in the cytoplasm. Adenosyl cobinamide kinase (EC 2.7.1.156), no gene assigned.
- Adenosyl cobinamide phosphate + GTP + H+ => Adenosine-GDP-cobinamide + Diphosphate in the cytoplasm. Adenosyl cobinamide phosphate guanyltransferase (EC 2.7.1.156), no gene assigned.
- Adenosine-GDP-cobinamide + N1-(alpha-D-ribosyl)-5,6-dimethylbenzimidazole => Adenosylcobalamin + GMP + H+ in the cytoplasm. Adenosylcobalamin 5-phosphate synthase (EC 3.1.3.73), no gene assigned.
- 2 S-Adenosyl-L-methionine + Coproporphyrinogen III => 2 CO2 + 2 5-Deoxyadenosine + 2 L-methionine + Protoporphyrinogen IX in the cytoplasm. Oxygen Independent coproporphyrinogen-III oxidase (EC 1.3.99.22), no gene assigned.
- N1-(5-Phospho-alpha-D-ribosyl)-5,6-dimethylbenzimidazole + H2O => phosphate + N1-(alpha-D-ribosyl)-5,6-dimethylbenzimidazole in the cytoplasm. alpha-ribazole 5-phosphate phosphatase (EC 3.1.3.-), no gene assigned.

Subsystem: Vitamin B12 metabolism